E. coli iJR904 (bioasp/meneco-pp): Transport
Organism: an organism or community that the file does not name
6 reactions.
The model file names no subsystems; reactions are grouped by the subsystem or pathway that their identifiers have in BiGG, VMH, KEGG or MetaCyc, so a group may be only a fragment of its pathway.

- Adenosine [periplasm] + H+ [periplasm] <-> H+ [cytosol] + Adenosine [cytosol]. ADNt2rpp, no gene assigned.
- lac-D [extraorganism] <-> lac-D [periplasm]. D-LACtex, no gene assigned.
- H+ [periplasm] + lac-D [periplasm] <-> H+ [cytosol] + lac-D [cytosol]. D-LACt2pp, no gene assigned.
- glc-D [extraorganism] -> glc-D [periplasm]. GLCtexi, no gene assigned.
- lac-L [extraorganism] <-> lac-L [periplasm]. L-LACtex, no gene assigned.
- H+ [periplasm] + lac-L [periplasm] <-> H+ [cytosol] + lac-L [cytosol]. L-LACt2rpp, no gene assigned.